One subsystem of mutant_icd (IdunBurgos/SteadierCom-Case-Studies), a genome-scale metabolic model of an organism or community that the file does not name: 19 reactions and 18 genes.
The model file names no subsystems; reactions are grouped by the subsystem or pathway that their identifiers have in BiGG, VMH, KEGG or MetaCyc, so a group may be only a fragment of its pathway.

1. Homoserine O-succinyltransferase, EC 2.3.1.46
   L-Homoserine + Succinyl-CoA => CoA + O-Succinyl-L-homoserine  (cytosol)
   Genes: metA

2. O-succinylhomoserine lyase (L-cysteine), EC 2.5.1.48
   L-Cysteine + O-Succinyl-L-homoserine => L-Cystathionine + H+ + Succinate  (cytosol)
   Genes: metB

3. Cystathionine b-lyase, EC 4.4.1.8
   L-Cystathionine + H2O => L-Homocysteine + Ammonium + Pyruvate  (cytosol)
   Genes: metC

4. Homocysteine S-methyltransferase, EC 2.1.1.10
   S-Adenosyl-L-methionine + L-Homocysteine => S-Adenosyl-L-homocysteine + H+ + L-Methionine  (cytosol)
   Genes: mmuM

5. S-adenosylhomocysteine nucleosidase, EC 3.2.2.9
   S-Adenosyl-L-homocysteine + H2O => Adenine + S-Ribosyl-L-homocysteine  (cytosol)
   Genes: mtn

6. S-ribosylhomocysteine cleavage enzyme, EC 4.4.1.21
   S-Ribosyl-L-homocysteine => 4,5-dihydroxy-2,3-pentanedione + L-Homocysteine  (cytosol)
   Genes: luxS

7. Autoinducer-2 kinase
   ATP + 4,5-dihydroxy-2,3-pentanedione => ADP + (4S)-4-hydroxy-5-phosphonooxypentane-2,3-dione + H+  (cytosol)
   Genes: lsrK

8. Phospho-AI-2 isomerase
   (4S)-4-hydroxy-5-phosphonooxypentane-2,3-dione => 3-hydroxy-5-phosphonooxypentane-2,4-dione  (cytosol)
   Genes: lsrG

9. 3-hydroxy-2,4-pentadione 5-phosphate thiolase
   CoA + 3-hydroxy-5-phosphonooxypentane-2,4-dione => Acetyl-CoA + Dihydroxyacetone phosphate  (cytosol)
   Genes: lsrF

10. L-amino acid N-acyltransferase
   Acetyl-CoA + L-Methionine <=> N-Acetylmethionine + CoA + H+  (cytosol)
   Genes: mnaT

11. 4,5-dihydroxy-2,3-pentanedione cyclization (spontaneous)
   4,5-dihydroxy-2,3-pentanedione => (2R,4S)-2-methyl-2,4-dihydroxydihydrofuran-3-one  (cytosol)
   Genes: none (spontaneous)

12. (2R,4S)-2-methyl-2,3,3,4-tetrahydroxytetrahydrofuran synthesis (spontaneous)
   H2O + (2R,4S)-2-methyl-2,4-dihydroxydihydrofuran-3-one => (2R,4S)-2-methyl-2,3,3,4-tetrahydroxytetrahydrofuran  (cytosol)
   Genes: none (spontaneous)

13. Methionine synthase, EC 2.1.1.13
   5-Methyltetrahydrofolate + L-Homocysteine => H+ + L-Methionine + 5,6,7,8-Tetrahydrofolate  (cytosol)
   Genes: metE

14. Methionine adenosyltransferase, EC 2.5.1.6
   ATP + H2O + L-Methionine => S-Adenosyl-L-methionine + Phosphate + Diphosphate  (cytosol)
   Genes: metK

15. Methionine oxidation (spontaneous)
   Hydrogen peroxide + L-Methionine => H2O + L-Methionine Sulfoxide  (cytosol)
   Genes: none (spontaneous)

16. L-methionine-S-oxide reductase, EC 1.8.4.14, 1.8.4.13
   L-Methionine Sulfoxide + Reduced thioredoxin => H2O + L-Methionine + Oxidized thioredoxin  (cytosol)
   Genes: (trxC and msrA) or (trxA and msrA) or (bisC and trxC) or (bisC and trxA)

17. Methionine oxidation 2 (spontaneous)
   Hydrogen peroxide + L-Methionine => H2O + L-methionine-R-sulfoxide  (cytosol)
   Genes: none (spontaneous)

18. L-methionine-R-sulfoxide reductase, EC 1.8.4.14
   L-methionine-R-sulfoxide + Reduced thioredoxin => H2O + L-Methionine + Oxidized thioredoxin  (cytosol)
   Genes: (trxC and msrB) or (trxA and msrB) or (msrC and trxA) or (msrC and trxC)

19. Homocysteine Methyltransferase, EC 2.1.1.10
   L-Homocysteine + S-Methyl-L-methionine => H+ + 2 L-Methionine  (cytosol)
   Genes: mmuM

Genes: mmuM, metA, luxS, metK, mtn, metC, metB, metE, trxC, msrA, trxA, bisC, msrB, msrC, lsrK, lsrG, mnaT, lsrF

Subsystem: Methionine Metabolism